Biosynthesis of secondary metabolites - Shewanella amazonensis (part 2 of 3)
KEGG pathway saz01110
Organism: Shewanella amazonensis (Prokaryotes > Bacteria > other Gammaproteobacteria > Shewanella)
Genes are placed on KEGG's reference pathway by orthology. The organism may not use every step.

## C5 isoprenoid biosynthesis, non-mevalonate pathway (module M00096, partly present)
1) D-Glyceraldehyde 3-phosphate + Pyruvate <=> 1-Deoxy-D-xylulose 5-phosphate. Pyruvate + D-Glyceraldehyde 3-phosphate <=> 1-Deoxy-D-xylulose 5-phosphate + CO2 (R05636, EC 2.2.1.7). Catalysed by 1-deoxy-D-xylulose-5-phosphate synthase: Sama_2436.
2) 1-Deoxy-D-xylulose 5-phosphate <=> 2-C-Methyl-D-erythritol 4-phosphate. 2-C-Methyl-D-erythritol 4-phosphate + NADP+ <=> 1-Deoxy-D-xylulose 5-phosphate + NADPH + H+ (R05688, EC 1.1.1.267). Catalysed by 1-deoxy-D-xylulose-5-phosphate reductoisomerase: Sama_1145.
3) 2-C-Methyl-D-erythritol 4-phosphate <=> 4-(Cytidine 5'-diphospho)-2-C-methyl-D-erythritol. 2-C-Methyl-D-erythritol 4-phosphate + CTP <=> 4-(Cytidine 5'-diphospho)-2-C-methyl-D-erythritol + Diphosphate (R05633, EC 2.7.7.60). Catalysed by 2-C-methyl-D-erythritol 4-phosphate cytidylyltransferase: Sama_1038.
4) 4-(Cytidine 5'-diphospho)-2-C-methyl-D-erythritol <=> 2-Phospho-4-(cytidine 5'-diphospho)-2-C-methyl-D-erythritol. 4-(Cytidine 5'-diphospho)-2-C-methyl-D-erythritol + ATP <=> 2-Phospho-4-(cytidine 5'-diphospho)-2-C-methyl-D-erythritol + ADP (R05634, EC 2.7.1.148). Catalysed by 4-diphosphocytidyl-2-C-methyl-D-erythritol kinase: Sama_2569.
5) 2-Phospho-4-(cytidine 5'-diphospho)-2-C-methyl-D-erythritol <=> 2-C-Methyl-D-erythritol 2,4-cyclodiphosphate. 2-Phospho-4-(cytidine 5'-diphospho)-2-C-methyl-D-erythritol <=> 2-C-Methyl-D-erythritol 2,4-cyclodiphosphate + CMP (R05637, EC 4.6.1.12). Catalysed by 2-C-methyl-D-erythritol 2,4-cyclodiphosphate synthase: Sama_1039.
6) 2-C-Methyl-D-erythritol 2,4-cyclodiphosphate <=> 1-Hydroxy-2-methyl-2-butenyl 4-diphosphate. 2-C-Methyl-D-erythritol 2,4-cyclodiphosphate + 2 Reduced ferredoxin <=> 1-Hydroxy-2-methyl-2-butenyl 4-diphosphate + H2O + 2 Oxidized ferredoxin (R08689, EC 1.17.7.1). Catalysed by (E)-4-hydroxy-3-methylbut-2-enyl-diphosphate synthase: Sama_2365. Alternatively: 1-Hydroxy-2-methyl-2-butenyl 4-diphosphate + H2O + Oxidized flavodoxin <=> 2-C-Methyl-D-erythritol 2,4-cyclodiphosphate + Reduced flavodoxin (R10859, EC 1.17.7.3). Catalysed by (E)-4-hydroxy-3-methylbut-2-enyl-diphosphate synthase: Sama_2365.
7) 1-Hydroxy-2-methyl-2-butenyl 4-diphosphate <=> Isopentenyl diphosphate. 1-Hydroxy-2-methyl-2-butenyl 4-diphosphate + 2 Reduced ferredoxin + 2 H+ <=> Isopentenyl diphosphate + 2 Oxidized ferredoxin + H2O (R05884, EC 1.17.7.4). Catalysed by 4-hydroxy-3-methylbut-2-en-1-yl diphosphate reductase: Sama_0927.
8) Isopentenyl diphosphate <=> Dimethylallyl diphosphate. Reaction R01123. No gene is listed for this step.

## Lysine biosynthesis, DAP aminotransferase pathway, aspartate => lysine (module M00527, partly present)
1) L-Aspartate <=> 4-Phospho-L-aspartate. Reaction R00480 (Sama_0603, Sama_1049, Sama_0905, Sama_3170), as in step 1 of module M00018.
2) 4-Phospho-L-aspartate <=> L-Aspartate 4-semialdehyde. Reaction R02291 (Sama_2152), as in step 2 of module M00018.
3) L-Aspartate 4-semialdehyde <=> (2S,4S)-4-Hydroxy-2,3,4,5-tetrahydrodipicolinate. L-Aspartate 4-semialdehyde + Pyruvate <=> (2S,4S)-4-Hydroxy-2,3,4,5-tetrahydrodipicolinate + H2O (R10147, EC 4.3.3.7). Catalysed by 4-hydroxy-tetrahydrodipicolinate synthase: Sama_1908.
4) (2S,4S)-4-Hydroxy-2,3,4,5-tetrahydrodipicolinate <=> 2,3,4,5-Tetrahydrodipicolinate. 2,3,4,5-Tetrahydrodipicolinate + NAD+ + H2O <=> (2S,4S)-4-Hydroxy-2,3,4,5-tetrahydrodipicolinate + NADH + H+ (R04198, EC 1.17.1.8). Catalysed by 4-hydroxy-tetrahydrodipicolinate reductase: Sama_2505. Alternatively: 2,3,4,5-Tetrahydrodipicolinate + NADP+ + H2O <=> (2S,4S)-4-Hydroxy-2,3,4,5-tetrahydrodipicolinate + NADPH + H+ (R04199, EC 1.17.1.8). Catalysed by 4-hydroxy-tetrahydrodipicolinate reductase: Sama_2505.
5) 2,3,4,5-Tetrahydrodipicolinate <=> LL-2,6-Diaminoheptanedioate. Reaction R07613. No gene is listed for this step.
6) LL-2,6-Diaminoheptanedioate <=> meso-2,6-Diaminoheptanedioate (R02735, EC 5.1.1.7). Catalysed by diaminopimelate epimerase: Sama_3249.
7) meso-2,6-Diaminoheptanedioate <=> L-Lysine. meso-2,6-Diaminoheptanedioate <=> L-Lysine + CO2 (R00451, EC 4.1.1.20). Catalysed by diaminopimelate decarboxylase: Sama_3250.

## Photorespiration (module M00532, partly present)
1) D-Ribulose 1,5-bisphosphate <=> 2-Phosphoglycolate + 3-Phospho-D-glycerate. Reaction R03140. No gene is listed for this step.
2) 2-Phosphoglycolate <=> Glycolate. 2-Phosphoglycolate + H2O <=> Glycolate + Orthophosphate (R01334, EC 3.1.3.18). Catalysed by phosphoglycolate phosphatase: Sama_1987, Sama_3361.
3) Glycolate + Oxygen <=> Glyoxylate + Hydrogen peroxide. Reaction R00475. No gene is listed for this step.
4) Hydrogen peroxide <=> Oxygen. 2 Hydrogen peroxide <=> Oxygen + 2 H2O (R00009, EC 1.11.1.6). Catalysed by catalase: Sama_0750, Sama_2941.
5) From the product of step 3: Glyoxylate + L-Glutamate <=> 2-Oxoglutarate + Glycine. Glycine + 2-Oxoglutarate <=> Glyoxylate + L-Glutamate (R00372, EC 2.6.1.44). Catalysed by alanine-glyoxylate transaminase / serine-glyoxylate transaminase / serine-pyruvate transaminase: Sama_3277.
- Alternative to step 5: Glyoxylate => Glycine. L-Alanine + Glyoxylate <=> Pyruvate + Glycine (R00369, EC 2.6.1.44). Catalysed by alanine-glyoxylate transaminase / serine-glyoxylate transaminase / serine-pyruvate transaminase: Sama_3277.
6) Glycine <=> L-Serine. 5,10-Methylenetetrahydrofolate + Glycine + H2O <=> Tetrahydrofolate + L-Serine (R00945, EC 2.1.2.1). Catalysed by glycine hydroxymethyltransferase: Sama_1014.
7) L-Serine + Glyoxylate <=> Hydroxypyruvate + Glycine (R00588, EC 2.6.1.45). Catalysed by alanine-glyoxylate transaminase / serine-glyoxylate transaminase / serine-pyruvate transaminase: Sama_3277.
8) Hydroxypyruvate <=> D-Glycerate. D-Glycerate + NAD+ <=> Hydroxypyruvate + NADH + H+ (R01388, EC 1.1.1.29). Catalysed by glycerate dehydrogenase: Sama_2811.
9) D-Glycerate <=> 3-Phospho-D-glycerate. Reaction R01514. No gene is listed for this step.
10) From the product of step 7: Glycine <=> Ammonia. Glycine + Tetrahydrofolate + NAD+ <=> 5,10-Methylenetetrahydrofolate + Ammonia + CO2 + NADH + H+ (R01221, EC 1.4.1.27). Catalysed by glycine cleavage system P protein (glycine dehydrogenase): Sama_2719; dihydrolipoyl dehydrogenase: Sama_0377; glycine cleavage system T protein (aminomethyltransferase): Sama_2721; glycine cleavage system H protein: Sama_2720.

## Siroheme biosynthesis, glutamyl-tRNA => siroheme (module M00846, partly present)
1) L-Glutamyl-tRNA(Glu) <=> (S)-4-Amino-5-oxopentanoate. Reaction R04109 (Sama_2567), as in step 2 of module M00121.
2) (S)-4-Amino-5-oxopentanoate <=> 5-Aminolevulinate. Reaction R02272 (Sama_0839, Sama_1482), as in step 3 of module M00121.
3) 5-Aminolevulinate <=> Porphobilinogen. Reaction R00036 (Sama_3211), as in step 4 of module M00121.
4) Porphobilinogen <=> Hydroxymethylbilane. Reaction R00084 (Sama_3254), as in step 5 of module M00121.
5) Hydroxymethylbilane <=> Uroporphyrinogen III. Reaction R03165 (Sama_3255), as in step 6 of module M00121.
6) Uroporphyrinogen III <=> Precorrin 2. 2 S-Adenosyl-L-methionine + Uroporphyrinogen III <=> 2 S-Adenosyl-L-homocysteine + Precorrin 2 (R03194, EC 2.1.1.107). Catalysed by uroporphyrin-III C-methyltransferase: Sama_2892; uroporphyrin-III C-methyltransferase: Sama_3256.
7) Precorrin 2 <=> Sirohydrochlorin. Precorrin 2 + NAD+ <=> Sirohydrochlorin + NADH + H+ (R03947, EC 1.3.1.76). Catalysed by precorrin-2 dehydrogenase: Sama_2187.
8) Sirohydrochlorin <=> Siroheme. Reaction R02864. No gene is listed for this step.

## Pantothenate biosynthesis, valine/L-aspartate => pantothenate (module M00119, partly present)
1) L-Valine <=> 3-Methyl-2-oxobutanoic acid. Reaction R01214 (Sama_3299), as in step 5 of module M00019.
2) 3-Methyl-2-oxobutanoic acid <=> 2-Dehydropantoate. 5,10-Methylenetetrahydrofolate + 3-Methyl-2-oxobutanoic acid + H2O <=> Tetrahydrofolate + 2-Dehydropantoate (R01226, EC 2.1.2.11). Catalysed by 3-methyl-2-oxobutanoate hydroxymethyltransferase: Sama_0776.
3) 2-Dehydropantoate <=> (R)-Pantoate. (R)-Pantoate + NADP+ <=> 2-Dehydropantoate + NADPH + H+ (R02472, EC 1.1.1.169). Catalysed by 2-dehydropantoate 2-reductase: Sama_2559.
4) New starting compound: L-Aspartate <=> beta-Alanine. L-Aspartate <=> beta-Alanine + CO2 (R00489, EC 4.1.1.11). Catalysed by aspartate 1-decarboxylase: Sama_1200.
5) (R)-Pantoate + beta-Alanine <=> Pantothenate. ATP + (R)-Pantoate + beta-Alanine <=> AMP + Diphosphate + Pantothenate (R02473, EC 6.3.2.1). Catalysed by pantoate--beta-alanine ligase: Sama_0775.

## Ornithine-ammonia cycle (module M00978, partly present)
1) Ammonia <=> L-Glutamine. ATP + L-Glutamate + Ammonia <=> ADP + Orthophosphate + L-Glutamine (R00253, EC 6.3.1.2). Catalysed by glutamine synthetase: Sama_1174, Sama_2644, Sama_3416.
2) L-Glutamine <=> Carbamoyl phosphate. 2 ATP + L-Glutamine + HCO3- + H2O <=> 2 ADP + Orthophosphate + L-Glutamate + Carbamoyl phosphate (R00575, EC 6.3.5.5). Catalysed by carbamoyl-phosphate synthase large subunit: Sama_2503; carbamoyl-phosphate synthase small subunit: Sama_2504.
3) Carbamoyl phosphate <=> L-Citrulline. Carbamoyl phosphate + L-Ornithine <=> Orthophosphate + L-Citrulline (R01398, EC 2.1.3.3). Catalysed by ornithine carbamoyltransferase: Sama_0258.
4) L-Citrulline <=> N-(L-Arginino)succinate. ATP + L-Citrulline + L-Aspartate <=> AMP + Diphosphate + N-(L-Arginino)succinate (R01954, EC 6.3.4.5). Catalysed by argininosuccinate synthase: Sama_0259.
5) N-(L-Arginino)succinate <=> L-Arginine. N-(L-Arginino)succinate <=> Fumarate + L-Arginine (R01086, EC 4.3.2.1). Catalysed by argininosuccinate lyase: Sama_0260.
6) L-Arginine <=> CO2 + Ammonia. Reaction R13308. No gene is listed for this step.

## Trehalose biosynthesis, D-glucose-1P => trehalose (module M00565, partly present)
1) D-Glucose 1-phosphate <=> ADP-glucose. ATP + D-Glucose 1-phosphate <=> Diphosphate + ADP-glucose (R00948, EC 2.7.7.27). Catalysed by glucose-1-phosphate adenylyltransferase: Sama_2450.
2) ADP-glucose <=> Amylose. ADP-glucose + Amylose <=> ADP + Amylose (R02421, EC 2.4.1.21). Catalysed by starch synthase: Sama_2449.
3) Amylose <=> Starch (R02110, EC 2.4.1.18). Catalysed by 1,4-alpha-glucan branching enzyme: Sama_2453.
4) Starch <=> Maltodextrin. Starch + n H2O <=> (n+1) Maltodextrin (R11261, EC 3.2.1.68). Catalysed by isoamylase: Sama_2452.
5) Maltodextrin <=> 1-alpha-D-[(1->4)-alpha-D-Glucosyl](n-1)-alpha-D-glucopyranoside. Reaction R01824. No gene is listed for this step.
6) 1-alpha-D-[(1->4)-alpha-D-Glucosyl](n-1)-alpha-D-glucopyranoside <=> alpha,alpha-Trehalose. Reaction R11256. No gene is listed for this step.

## C10-C20 isoprenoid biosynthesis, bacteria (module M00364, partly present)
1) Dimethylallyl diphosphate + Isopentenyl diphosphate <=> Geranyl diphosphate. Dimethylallyl diphosphate + Isopentenyl diphosphate <=> Diphosphate + Geranyl diphosphate (R01658, EC 2.5.1.1). Catalysed by farnesyl diphosphate synthase: Sama_2435.
2) Geranyl diphosphate + Isopentenyl diphosphate <=> trans,trans-Farnesyl diphosphate. Geranyl diphosphate + Isopentenyl diphosphate <=> Diphosphate + trans,trans-Farnesyl diphosphate (R02003, EC 2.5.1.10). Catalysed by farnesyl diphosphate synthase: Sama_2435.
3) trans,trans-Farnesyl diphosphate + Isopentenyl diphosphate <=> Geranylgeranyl diphosphate. Reaction R02061. No gene is listed for this step.

## Further reactions
- 7,9,12-Octaketide intermediate 3 <=> Octaketide bicyclic intermediate. 7,9,12-Octaketide intermediate 3 <=> Octaketide bicyclic intermediate + H2O (R09305, EC 4.-.-.-). Catalysed by cyclase: Sama_1415.
- 3-Oxo-OPC8-CoA <=> OPC6-CoA. OPC6-CoA + Acetyl-CoA <=> CoA + 3-Oxo-OPC8-CoA (R07891, EC 2.3.1.16). Catalysed by acetyl-CoA acyltransferase: Sama_0031, Sama_2168.
- 3-Oxo-OPC6-CoA <=> OPC4-CoA. OPC4-CoA + Acetyl-CoA <=> CoA + 3-Oxo-OPC6-CoA (R07895, EC 2.3.1.16). Catalysed by acetyl-CoA acyltransferase: Sama_0031, Sama_2168.
- 3-Oxo-OPC4-CoA <=> (+)-7-Isojasmonic acid CoA. (+)-7-Isojasmonic acid CoA + Acetyl-CoA <=> CoA + 3-Oxo-OPC4-CoA (R07899, EC 2.3.1.16). Catalysed by acetyl-CoA acyltransferase: Sama_0031, Sama_2168.
- Acetyl-CoA <=> Acetoacetyl-CoA. 2 Acetyl-CoA <=> CoA + Acetoacetyl-CoA (R00238, EC 2.3.1.16, 2.3.1.9). Catalysed by acetyl-CoA C-acetyltransferase: Sama_1375; acetyl-CoA acyltransferase: Sama_0031, Sama_2168.
- trans-Anhydromevalonate 5-phosphate <=> Isopentenyl phosphate. trans-Anhydromevalonate 5-phosphate <=> Isopentenyl phosphate + CO2 (R12895, EC 4.1.1.126). Catalysed by flavin prenyltransferase: Sama_0770.
- 3,4-Dihydroxy-L-phenylalanine <=> 4,5-seco-Dopa. 3,4-Dihydroxy-L-phenylalanine + Oxygen <=> 4,5-seco-Dopa (R08836, EC 1.13.11.-). Catalysed by 4,5-DOPA dioxygenase extradiol: Sama_0409.
- D-Mannose 6-phosphate <=> D-Mannose 1-phosphate (R01818, EC 5.4.2.8). Catalysed by phosphomannomutase: Sama_1189.
- Anthraniloyl-CoA <=> 2-Methylquinolin-4-ol. Anthraniloyl-CoA + 2 Malonyl-CoA <=> 2-Methylquinolin-4-ol + 3 CO2 + 3 CoA (R12049, EC 2.3.1.-). Catalysed by acyl carrier protein: Sama_1979, Sama_3379, Sama_3380.
- Indoleglycerol phosphate <=> Indole. Indoleglycerol phosphate <=> Indole + D-Glyceraldehyde 3-phosphate (R02340, EC 4.2.1.20). Catalysed by tryptophan synthase alpha chain: Sama_2134; tryptophan synthase beta chain: Sama_2133.
- L-Methionine <=> S-Adenosyl-L-methionine. Orthophosphate + Diphosphate + S-Adenosyl-L-methionine <=> ATP + L-Methionine + H2O (R00177, EC 2.5.1.6). Catalysed by S-adenosylmethionine synthetase: Sama_0509, Sama_2760.
- L-Tryptophan <=> 7-Chloro-L-tryptophan. L-Tryptophan + FADH2 + Cl- + Oxygen + H+ <=> 7-Chloro-L-tryptophan + FAD + 2 H2O (R09570, EC 1.14.19.9). Catalysed by tryptophan 7-halogenase: Sama_0939.
- Prephenate <=> L-Arogenate. Oxaloacetate + L-Arogenate <=> L-Aspartate + Prephenate (R01731, EC 2.6.1.57). Catalysed by aromatic-amino-acid transaminase: Sama_1805.
- L-Arogenate <=> L-Phenylalanine. L-Arogenate <=> L-Phenylalanine + H2O + CO2 (R00691, EC 4.2.1.51). Catalysed by chorismate mutase / prephenate dehydratase: Sama_0898.
- L-Glutamate + L-Cysteine => gamma-L-Glutamyl-L-cysteine. ATP + L-Glutamate + L-Cysteine <=> ADP + Orthophosphate + gamma-L-Glutamyl-L-cysteine (R00894, EC 6.3.2.2). Catalysed by glutamate---cysteine ligase: Sama_1058.
- trans,trans-Farnesyl diphosphate <=> di-trans,poly-cis-Undecaprenyl diphosphate. trans,trans-Farnesyl diphosphate + 8 Isopentenyl diphosphate <=> di-trans,poly-cis-Undecaprenyl diphosphate + 8 Diphosphate (R06447, EC 2.5.1.31). Catalysed by undecaprenyl diphosphate synthase: Sama_1143.
- trans,trans-Farnesyl diphosphate <=> all-trans-Octaprenyl diphosphate. trans,trans-Farnesyl diphosphate + 5 Isopentenyl diphosphate <=> all-trans-Octaprenyl diphosphate + 5 Diphosphate (R09248, EC 2.5.1.90). Catalysed by octaprenyl-diphosphate synthase: Sama_2830.
- Acyl-carrier protein + Malonyl-CoA <=> Malonyl-[acyl-carrier protein]. Malonyl-CoA + Acyl-carrier protein <=> CoA + Malonyl-[acyl-carrier protein] (R01626, EC 2.3.1.39). Catalysed by [acyl-carrier-protein] S-malonyltransferase: Sama_1981.
- Acetyl-CoA <=> Malonyl-CoA. ATP + Acetyl-CoA + HCO3- <=> ADP + Orthophosphate + Malonyl-CoA (R00742, EC 6.4.1.2). Catalysed by acetyl-CoA carboxylase, biotin carboxylase subunit: Sama_3196; acetyl-CoA carboxylase biotin carboxyl carrier protein: Sama_3195.
- Acetate <=> Acetyl-CoA. ATP + Acetate + CoA <=> AMP + Diphosphate + Acetyl-CoA (R00235, EC 6.2.1.1). Catalysed by acetyl-CoA synthetase: Sama_2079.
- Propanoyl-CoA + Acetyl-CoA <=> 2-Methylacetoacetyl-CoA. Propanoyl-CoA + Acetyl-CoA <=> CoA + 2-Methylacetoacetyl-CoA (R00927, EC 2.3.1.16). Catalysed by acetyl-CoA acyltransferase: Sama_0031, Sama_2168.
- cis-beta-D-Glucosyl-2-hydroxycinnamate <=> cis-2-Hydroxycinnamate. cis-beta-D-Glucosyl-2-hydroxycinnamate + H2O <=> cis-2-Hydroxycinnamate + D-Glucose (R04998, EC 3.2.1.21). Catalysed by beta-glucosidase: Sama_1404; beta-glucosidase: Sama_1402.
- Acetaldehyde <=> Acetate. Acetaldehyde + NADP+ + H2O <=> Acetate + NADPH + H+ (R00711, EC 1.2.1.-). Catalysed by aldehyde dehydrogenase: Sama_3435.
- Malonyl-CoA <=> Dodecanoyl-[acyl-carrier protein]. Malonyl-CoA + Acetyl-CoA <=> Dodecanoyl-[acyl-carrier protein] (R11671). Catalysed by 3-oxoacyl-[acyl-carrier protein] reductase: Sama_1381, Sama_1980, Sama_3393; [acyl-carrier-protein] S-malonyltransferase: Sama_1981.
- L-Aspartate <=> Oxaloacetate. L-Aspartate + 2-Oxoglutarate <=> Oxaloacetate + L-Glutamate (R00355, EC 2.6.1.1). Catalysed by aspartate aminotransferase: Sama_1733.
- Oxaloacetate <=> Phosphoenolpyruvate. ATP + Oxaloacetate <=> ADP + Phosphoenolpyruvate + CO2 (R00341, EC 4.1.1.49). Catalysed by phosphoenolpyruvate carboxykinase (ATP): Sama_0165.
- Pyruvate <=> Phosphoenolpyruvate. ATP + Pyruvate + H2O <=> AMP + Phosphoenolpyruvate + Orthophosphate (R00199, EC 2.7.9.2). Catalysed by pyruvate, water dikinase: Sama_2072.
- Pyruvate <=> Phosphoenolpyruvate. ATP + Pyruvate <=> ADP + Phosphoenolpyruvate (R00200, EC 2.7.1.40). Catalysed by pyruvate kinase: Sama_1814.
- Pyruvate <=> Acetyl-CoA. Pyruvate + CoA + NAD+ <=> Acetyl-CoA + CO2 + NADH + H+ (R00209, EC 1.2.1.104). Catalysed by pyruvate dehydrogenase E1 component: Sama_0375; dihydrolipoyl dehydrogenase: Sama_0377; pyruvate dehydrogenase E2 component (dihydrolipoyllysine-residue acetyltransferase): Sama_0376.
- 4-Coumarate <=> 4-Hydroxystyrene. 4-Coumarate <=> 4-Hydroxystyrene + CO2 (R02952, EC 4.1.1.102). Catalysed by flavin prenyltransferase: Sama_0770.
- Sinapyl alcohol <=> Syringyl lignin (R03919, EC 1.11.1.21). Catalysed by catalase-peroxidase: Sama_0745, Sama_3270.
- L-Tyrosine <=> 3-(4-Hydroxyphenyl)pyruvate. L-Tyrosine + 2-Oxoglutarate <=> 3-(4-Hydroxyphenyl)pyruvate + L-Glutamate (R00734, EC 2.6.1.1, 2.6.1.57, 2.6.1.9). Catalysed by aspartate aminotransferase: Sama_1733; histidinol-phosphate aminotransferase: Sama_1943; aromatic-amino-acid transaminase: Sama_1805.
- Coniferyl alcohol <=> Guaiacyl lignin (R02596, EC 1.11.1.21). Catalysed by catalase-peroxidase: Sama_0745, Sama_3270.
- 4-Coumaryl alcohol <=> p-Hydroxyphenyl lignin (R04007, EC 1.11.1.21). Catalysed by catalase-peroxidase: Sama_0745, Sama_3270.
- Dimethylallyl diphosphate <=> tRNA containing 6-isopentenyladenosine. Dimethylallyl diphosphate + tRNA adenine <=> Diphosphate + tRNA containing 6-isopentenyladenosine (R01122, EC 2.5.1.75). Catalysed by tRNA dimethylallyltransferase: Sama_3026.
- Dimethylallyl diphosphate <=> 1-Hydroxy-2-methyl-2-butenyl 4-diphosphate. Dimethylallyl diphosphate + 2 Oxidized ferredoxin + H2O <=> 1-Hydroxy-2-methyl-2-butenyl 4-diphosphate + 2 Reduced ferredoxin + 2 H+ (R08210, EC 1.17.7.4). Catalysed by 4-hydroxy-3-methylbut-2-en-1-yl diphosphate reductase: Sama_0927.
- Menaquinone <=> Menaquinol. Menaquinone + H+ + NADH <=> Menaquinol + NAD+ (R02964, EC 1.6.5.2). Catalysed by NAD(P)H dehydrogenase (quinone): Sama_2732; NAD(P)H dehydrogenase (quinone): Sama_3550.
- Phylloquinol <=> Phylloquinone. Phylloquinone + NADH + H+ <=> Phylloquinol + NAD+ (R03816, EC 1.6.5.2). Catalysed by NAD(P)H dehydrogenase (quinone): Sama_2732; NAD(P)H dehydrogenase (quinone): Sama_3550.
- L-Valine <=> 3-Methyl-2-oxobutanoic acid. L-Valine + Pyruvate <=> 3-Methyl-2-oxobutanoic acid + L-Alanine (R01215, EC 2.6.1.66). Catalysed by alanine-synthesizing transaminase: Sama_1697.
- L-Valine <=> 3-Methyl-2-oxobutanoic acid. L-Valine + H2O + NAD+ <=> 3-Methyl-2-oxobutanoic acid + Ammonia + NADH + H+ (R01434, EC 1.4.1.9). Catalysed by leucine dehydrogenase: Sama_2067.
- L-Isoleucine <=> (S)-3-Methyl-2-oxopentanoic acid. L-Isoleucine + NAD+ + H2O <=> (S)-3-Methyl-2-oxopentanoic acid + Ammonia + NADH + H+ (R02196, EC 1.4.1.9). Catalysed by leucine dehydrogenase: Sama_2067.
- 2-Oxoglutarate <=> Succinyl-CoA. 2-Oxoglutarate + CoA + NAD+ <=> Succinyl-CoA + CO2 + NADH + H+ (R08549, EC 1.2.1.105). Catalysed by 2-oxoglutarate dehydrogenase E1 component: Sama_1427; dihydrolipoyl dehydrogenase: Sama_0377; 2-oxoglutarate dehydrogenase E2 component (dihydrolipoamide succinyltransferase): Sama_1428.
- L-Glutamate <=> 2-Oxoglutarate. 2 L-Glutamate + NADP+ <=> L-Glutamine + 2-Oxoglutarate + NADPH + H+ (R00114, EC 1.4.1.13). Catalysed by glutamate synthase (NADPH) large chain: Sama_0857; glutamate synthase (NADPH) small chain: Sama_0856.
- L-Glutamate <=> L-Glutamyl 5-phosphate. ATP + L-Glutamate <=> ADP + L-Glutamyl 5-phosphate (R00239, EC 2.7.2.11). Catalysed by glutamate 5-kinase: Sama_2516.
- L-Glutamate <=> N-Acetyl-L-glutamate. Acetyl-CoA + L-Glutamate <=> CoA + N-Acetyl-L-glutamate (R00259, EC 2.3.1.1). Catalysed by amino-acid N-acetyltransferase: Sama_0330.
- N-Acetyl-L-glutamate <=> N-Acetyl-L-glutamate 5-phosphate. ATP + N-Acetyl-L-glutamate <=> ADP + N-Acetyl-L-glutamate 5-phosphate (R02649, EC 2.7.2.8). Catalysed by acetylglutamate kinase: Sama_0257.
- Uroporphyrinogen I <=> Coproporphyrinogen I. Uroporphyrinogen I <=> Coproporphyrinogen I + 4 CO2 (R04972, EC 4.1.1.37). Catalysed by uroporphyrinogen decarboxylase: Sama_0387.
- Heme <=> Heme O. Heme + H2O + trans,trans-Farnesyl diphosphate <=> Heme O + Diphosphate (R07411, EC 2.5.1.141). Catalysed by heme o synthase: Sama_3491.
- Heme O <=> Heme A. Heme O + H2O + 2 Acceptor <=> Heme A + 2 Reduced acceptor (R07412, EC 1.17.99.9). Catalysed by heme a synthase: Sama_3490.
- 3-Phospho-D-glycerate <=> 3-Phospho-D-glyceroyl phosphate. ATP + 3-Phospho-D-glycerate <=> ADP + 3-Phospho-D-glyceroyl phosphate (R01512, EC 2.7.2.3). Catalysed by phosphoglycerate kinase: Sama_2757.
- 3-Phospho-D-glycerate <=> 3-Phosphonooxypyruvate. 3-Phospho-D-glycerate + NAD+ <=> 3-Phosphonooxypyruvate + NADH + H+ (R01513, EC 1.1.1.95). Catalysed by D-3-phosphoglycerate dehydrogenase / 2-oxoglutarate reductase: Sama_2949.
- L-Serine <=> Pyruvate. L-Serine <=> Pyruvate + Ammonia (R00220, EC 4.3.1.17, 4.3.1.19). Catalysed by L-serine dehydratase: Sama_1325, Sama_2771; threonine dehydratase: Sama_3278.
- L-Serine <=> O-Phospho-L-serine. O-Phospho-L-serine + H2O <=> L-Serine + Orthophosphate (R00582, EC 3.1.3.3). Catalysed by phosphoserine phosphatase: Sama_0978.
- O-Phospho-L-serine <=> 3-Phosphonooxypyruvate. O-Phospho-L-serine + 2-Oxoglutarate <=> 3-Phosphonooxypyruvate + L-Glutamate (R04173, EC 2.6.1.52). Catalysed by phosphoserine aminotransferase: Sama_1732.
- L-Cystathionine <=> L-Homocysteine. L-Cystathionine + H2O <=> L-Homocysteine + Ammonia + Pyruvate (R01286, EC 4.4.1.13). Catalysed by cysteine-S-conjugate beta-lyase: Sama_2008.
- L-Homocysteine <=> L-Methionine. 5-Methyltetrahydrofolate + L-Homocysteine <=> Tetrahydrofolate + L-Methionine (R00946, EC 2.1.1.13). Catalysed by 5-methyltetrahydrofolate--homocysteine methyltransferase: Sama_0758.
- 2-(2'-Methylthio)ethylmalic acid <=> 3-(2'-Methylthio)ethylmalic acid (R08620, EC 4.2.1.170). Catalysed by 3-isopropylmalate/(R)-2-methylmalate dehydratase large subunit: Sama_0337.
- 2-Oxo-5-methylthiopentanoic acid <=> Homomethionine. 2-Oxo-5-methylthiopentanoic acid + L-Amino acid <=> Homomethionine + 2-Oxo acid (R08622, EC 2.6.1.-). Catalysed by branched-chain amino acid aminotransferase: Sama_3299.
- L-Homocysteine <=> L-Methionine. 5-Methyltetrahydropteroyltri-L-glutamate + L-Homocysteine <=> Tetrahydropteroyltri-L-glutamate + L-Methionine (R04405, EC 2.1.1.14). Catalysed by 5-methyltetrahydropteroyltriglutamate--homocysteine methyltransferase: Sama_2627.
- D-Glycerate <=> 2-Phospho-D-glycerate. D-Glycerate + ATP <=> 2-Phospho-D-glycerate + ADP (R08572, EC 2.7.1.165). Catalysed by glycerate 2-kinase: Sama_3228.
- 2-Phospho-D-glycerate <=> Phosphoenolpyruvate. 2-Phospho-D-glycerate <=> Phosphoenolpyruvate + H2O (R00658, EC 4.2.1.11). Catalysed by enolase 1/2/3: Sama_1036.
- 2-Phospho-D-glycerate <=> 3-Phospho-D-glycerate (R01518, EC 5.4.2.12). Catalysed by 2,3-bisphosphoglycerate-independent phosphoglycerate mutase: Sama_0060.
- Ammonia <=> L-Glutamine. L-Glutamine + H2O <=> L-Glutamate + Ammonia (R00256, EC 3.5.1.2, 6.3.5.5). Catalysed by glutaminase: Sama_2487; carbamoyl-phosphate synthase large subunit: Sama_2503; carbamoyl-phosphate synthase small subunit: Sama_2504.
- L-Proline <=> (S)-1-Pyrroline-5-carboxylate. L-Proline + NAD+ <=> (S)-1-Pyrroline-5-carboxylate + NADH + H+ (R01248, EC 1.5.1.2). Catalysed by pyrroline-5-carboxylate reductase: Sama_2478.
- L-Proline <=> (S)-1-Pyrroline-5-carboxylate. L-Proline + NADP+ <=> (S)-1-Pyrroline-5-carboxylate + NADPH + H+ (R01251, EC 1.5.1.2). Catalysed by pyrroline-5-carboxylate reductase: Sama_2478.
- L-Proline <=> (S)-1-Pyrroline-5-carboxylate. L-Proline + Quinone <=> (S)-1-Pyrroline-5-carboxylate + Hydroquinone (R01253, EC 1.5.5.2). Catalysed by RHH-type transcriptional regulator, proline utilization regulon repressor / proline dehydrogenase / delta 1-pyrroline-5-carboxylate dehydrogenase: Sama_2676.
- ATP + Glycerol <=> ADP + sn-Glycerol 3-phosphate (R00847, EC 2.7.1.30). Catalysed by glycerol kinase: Sama_0341.
- CDP-diacylglycerol <=> Phosphatidylserine. CDP-diacylglycerol + L-Serine <=> CMP + Phosphatidylserine (R01800, EC 2.7.8.8). Catalysed by CDP-diacylglycerol---serine O-phosphatidyltransferase: Sama_1747; CDP-diacylglycerol---serine O-phosphatidyltransferase: Sama_2600.
- Phosphatidylserine <=> Phosphatidylethanolamine. Phosphatidylserine <=> Phosphatidylethanolamine + CO2 (R02055, EC 4.1.1.65). Catalysed by phosphatidylserine decarboxylase: Sama_3034.
- Phosphatidate <=> CDP-diacylglycerol. CTP + Phosphatidate <=> Diphosphate + CDP-diacylglycerol (R01799, EC 2.7.7.41). Catalysed by phosphatidate cytidylyltransferase: Sama_1144.
